Biosynthesis of nucleotide sugars - Candidatus Minimicrobia vallesae
KEGG pathway mvl01250
Organism: Candidatus Minimicrobia vallesae (Prokaryotes > Bacteria > Bacteria incertae sedis > Minimicrobia)
Derived from the reference map by orthology, which does not show that the pathway is active here.
Only part of this genome's gene assignments is listed here.
Class: Pathway map

Reactions:
* UDP-N-acetyl-alpha-D-glucosamine => UDP-N-acetyl-3-(1-carboxyvinyl)-D-glucosamine. Phosphoenolpyruvate + UDP-N-acetyl-alpha-D-glucosamine <=> UDP-N-acetyl-3-(1-carboxyvinyl)-D-glucosamine + Orthophosphate (R00660, EC 2.5.1.7). Catalysed by UDP-N-acetylglucosamine 1-carboxyvinyltransferase: KOY49_03835.
* UDP-N-acetyl-3-(1-carboxyvinyl)-D-glucosamine => UDP-N-acetylmuramate. UDP-N-acetylmuramate + NAD+ <=> UDP-N-acetyl-3-(1-carboxyvinyl)-D-glucosamine + NADH + H+ (R03191, EC 1.3.1.98). Catalysed by UDP-N-acetylmuramate dehydrogenase: murB (KOY49_03895).
* UDP-N-acetyl-3-(1-carboxyvinyl)-D-glucosamine => UDP-N-acetylmuramate. UDP-N-acetylmuramate + NADP+ <=> UDP-N-acetyl-3-(1-carboxyvinyl)-D-glucosamine + NADPH + H+ (R03192, EC 1.3.1.98). Catalysed by UDP-N-acetylmuramate dehydrogenase: murB.
* D-Glucose 1-phosphate => dTDP-glucose. dTTP + D-Glucose 1-phosphate <=> Diphosphate + dTDP-glucose (R02328, EC 2.7.7.24). Catalysed by glucose-1-phosphate thymidylyltransferase: rfbA (KOY49_04680).
